Limosilactobacillus_ingluviei_MAG_01_testmultiplegenomes (TheMEMOLab/SalmonMicrobialGenomeAtlas_SMGA): Ubiquinone and other terpenoid-quinone biosynthesis
Organism: Limosilactobacillus ingluviei
15 reactions and 8 genes.
The model file names no subsystems; reactions are grouped by the subsystem or pathway that their identifiers have in BiGG, VMH, KEGG or MetaCyc, so a group may be only a fragment of its pathway.

1. L tyrosine 2 oxoglutarate aminotransferase (R_rxn00527), EC 2.6.1.1, 2.6.1.5, 2.6.1.57
   2-Oxoglutarate + L-Tyrosine <-> L-Glutamate + 3-(4-Hydroxyphenyl)pyruvate  (cytosol)
   Genes: Limosilactobacillus_ingluviei_MAG_01__testmultiplegenomes.RAST.CDS.502 or Limosilactobacillus_ingluviei_MAG_01__testmultiplegenomes.RAST.CDS.499

2. chorismate pyruvate lyase 4 hydroxybenzoate forming (R_rxn00966), EC 4.1.3.40
   Chorismate -> Pyruvate + 4-Hydroxybenzoate  (cytosol)
   Genes: unknown gene

3. all trans octaprenyl diphosphate 4 hydroxybenzoate 3 octaprenyltransferase (R_rxn03893), EC 2.5.1.-, 2.5.1.39
   4-Hydroxybenzoate + All-trans-Octaprenyl diphosphate -> H+ + Diphosphate + 3-Octaprenyl-4-hydroxybenzoate  (cytosol)
   Genes: unknown gene

4. 3 octaprenyl 4 hydroxybenzoate carboxy lyase (R_rxn03393), EC 4.1.1.-
   H+ + 3-Octaprenyl-4-hydroxybenzoate -> CO2 + 2-Octaprenylphenol  (cytosol)
   Genes: unknown gene

5. chorismate hydroxymutase (R_rxn01258), EC 5.4.4.2, 5.4.99.6
   Chorismate <-> Isochorismate  (cytosol)
   Genes: Limosilactobacillus_ingluviei_MAG_01__testmultiplegenomes.RAST.CDS.709 or Limosilactobacillus_ingluviei_MAG_01__testmultiplegenomes.RAST.CDS.709

6. 2 succinyl 5 enolpyruvyl 6 hydroxy 3 cyclohexene 1 carboxylate synthase (R_rxn11702), EC 2.2.1.9
   H+ + 2-Oxoglutarate + Isochorismate -> CO2 + 2s5epchc  (cytosol)
   Genes: Limosilactobacillus_ingluviei_MAG_01__testmultiplegenomes.RAST.CDS.708

7. 2 succinyl 6 hydroxy 2 4 cyclohexadiene 1 carboxylate synthase (R_rxn11703), EC 4.2.99.20
   2s5epchc -> Pyruvate + 2-Succinyl-6-hydroxy-2,4-cyclohexadiene-1-carboxylate  (cytosol)
   Genes: Limosilactobacillus_ingluviei_MAG_01__testmultiplegenomes.RAST.CDS.707

8. 1R 6R 6 hydroxy 2 succinylcyclohexa 2 4 diene 1 carboxylate hydrolyase 2 succinylbenzoate forming (R_rxn02832), EC 4.2.1.113
   2-Succinyl-6-hydroxy-2,4-cyclohexadiene-1-carboxylate -> H2O + O-Succinylbenzoate  (cytosol)
   Genes: unknown gene

9. O Succinylbenzoate CoA ligase AMP forming (R_rxn02831), EC 6.2.1.26
   ATP + CoA + O-Succinylbenzoate -> H+ + AMP + Diphosphate + O-Succinylbenzoyl-CoA  (cytosol)
   Genes: Limosilactobacillus_ingluviei_MAG_01__testmultiplegenomes.RAST.CDS.328

10. 4 2 carboxyphenyl 4 oxobutanoyl CoA dehydratase cyclizing (R_rxn05024), EC 4.1.3.36
   H+ + O-Succinylbenzoyl-CoA -> H2O + dhnacoa  (cytosol)
   Genes: Limosilactobacillus_ingluviei_MAG_01__testmultiplegenomes.RAST.CDS.327

11. S adenosyl L methionine 3 all trans octaprenylbenzene 1 2 diol 2 O methyltransferase (R_rxn03395), EC 2.1.1.222
   S-Adenosyl-L-methionine + 2-Octaprenyl-6-hydroxyphenol -> H+ + S-Adenosyl-L-homocysteine + 2-Octaprenyl-6-methoxyphenol  (cytosol)
   Genes: unknown gene

12. R04989 (R_rxn03396), EC 1.14.13.-
   O2 + NADPH + 2-Octaprenyl-6-methoxyphenol -> H2O + H+ + NADP+ + 2-Octaprenyl-6-methoxy-1,4-benzoquinone  (cytosol)
   Genes: unknown gene

13. R_rxn03397, EC 2.1.1.201
   S-Adenosyl-L-methionine + 2-Octaprenyl-6-methoxy-1,4-benzoquinone -> H+ + S-Adenosyl-L-homocysteine + 2-Octaprenyl-3-methyl-6-methoxy-1,4-benzoquinone  (cytosol)
   Genes: Limosilactobacillus_ingluviei_MAG_01__testmultiplegenomes.RAST.CDS.1082

14. 2 Octaprenyl 3 methyl 6 methoxy 1 4 benzoquinone NADPH2 oxygen oxidoreductase (R_rxn04139), EC 1.14.13.-
   H+ + O2 + NADPH + 2-Octaprenyl-3-methyl-6-methoxy-1,4-benzoquinone -> H2O + NADP+ + ocmhmxbq  (cytosol)
   Genes: unknown gene

15. R05614 (R_rxn11946), EC 2.1.1.64
   S-Adenosyl-L-methionine + ocmhmxbq -> H+ + S-Adenosyl-L-homocysteine + Ubiquinone-8  (cytosol)
   Genes: unknown gene